Vitamin B12 metabolism in Escherichia coli KTE185
Subsystem of AGORA2 Escherichia coli KTE185, a genome-scale metabolic model of Escherichia coli KTE185, version 2.01. It holds 21 reactions and 15 genes.

reaction | equation | compartment | EC | gene rule | PMID
ADCPS1: adenosylcobinamide-phosphate synthase | adenosyl-cobyric acid + 1-Aminopropan-2-ol + ATP => Adenosyl cobinamide + ADP + H+ + phosphate | cytosol | 6.3.1.10 | 1181731.3.1573.peg | -
ADOCBIK: Adenosyl cobinamide kinase | Adenosyl cobinamide + ATP => Adenosyl cobinamide phosphate + ADP + H+ | cytosol | 2.7.1.156 | A13G_RS12300 or (A13G_RS21775 or WP_001682558.1) | -
ACBIPGT: Adenosyl cobinamide phosphate guanyltransferase | Adenosyl cobinamide phosphate + GTP + H+ => Adenosine-GDP-cobinamide + Diphosphate | cytosol | 2.7.1.156 | 1181731.3.2460_35.peg | -
ADOCBLS: Adenosylcobalamin 5-phosphate synthase | Adenosine-GDP-cobinamide + N1-(alpha-D-ribosyl)-5,6-dimethylbenzimidazole => Adenosylcobalamin + GMP + H+ | cytosol | 3.1.3.73 | 1181731.3.2459_37.peg | -
CBLAT: cob(I)alamin adenosyltransferase | ATP + Cob(I)alamin + H+ <=> Adenosylcobalamin + triphosphate(5-) | cytosol | 2.5.1.17 | - | -
CBIAT: Cobinamide adenyltransferase | ATP + Cobinamide + H+ <=> Adenosyl cobinamide + triphosphate(5-) | cytosol | 2.5.1.17 | A13G_RS15385 | -
ADOCBIK2: Adenosyl cobinamide kinase (GTP) | Adenosyl cobinamide + GTP => Adenosyl cobinamide phosphate + GDP + H+ | cytosol | 2.7.1.156 | A13G_RS12300 or (A13G_RS21775 or WP_001682558.1) | -
ADCPS2: adenosylcobinamide-phosphate synthase | adenosyl-cobyric acid + D-1-Aminopropan-2-ol O-phosphate + ATP => Adenosyl cobinamide phosphate + ADP + H+ + phosphate | cytosol | 6.3.1.10 | 1181731.3.1573.peg | -
CBL2D: NADH cobIIalamin oxidoreductase | 2 Cob(I)alamin + H+ + NAD+ <=> 2 Cob(II)alamin + NADH | cytosol | 1.16.1.4 | A13G_RS12205 | -
CPC4MT: precorrin-4 C11-methyltransferase | S-Adenosyl-L-methionine + cobalt-precorrin 4 => S-Adenosyl-L-homocysteine + cobalt-precorrin 5 + H+ | cytosol | 2.1.1.133 | - | -
P1CM: S adenosyl L methionine precorrin 1 C methyltransferase | S-Adenosyl-L-methionine + Precorrin 1 <=> S-Adenosyl-L-homocysteine + dihydrosirohydrochlorin | cytosol | - | A13G_RS04620 | -
UPP3MT3: S adenosyl L methionine uroporphyrinogen III C methyltransferase | S-Adenosyl-L-methionine + Uroporphyrinogen III <=> S-Adenosyl-L-homocysteine + H+ + Precorrin 1 | cytosol | - | A13G_RS04620 | -
SHCHD2: sirohydrochlorin dehydrogenase (NAD) | dihydrosirohydrochlorin + NAD+ => H+ + NADH + sirohydrochlorin | cytosol | 1.3.1.76, 2.1.1.107 | 1181731.3.4090_1_2.peg or 1181731.3.4090_1_2.peg | -
SHCHF: sirohydrochlorin ferrochelatase | Fe2+ + sirohydrochlorin => 3 H+ + Siroheme | cytosol | 2.1.1.107, 1.3.1.76, 4.99.1.4 | A13G_RS04620 | -
CPC5MT: precorrin-5 C1-methyltransferase | S-Adenosyl-L-methionine + cobalt-precorrin 5 + H2O => Acetaldehyde + S-Adenosyl-L-homocysteine + cobalt-precorrin 6 + H+ | cytosol | 2.1.1.- | - | -
CPPPGO2: Oxygen Independent coproporphyrinogen-III oxidase | 2 S-Adenosyl-L-methionine + Coproporphyrinogen III => 2 CO2 + 2 5-Deoxyadenosine + 2 L-methionine + Protoporphyrinogen IX | cytosol | 1.3.99.22 | A13G_RS03105 | -
PPPGO3: protoporphyrinogen oxidase (anaerobic) | 3 Fumarate + Protoporphyrinogen IX => Protoporphyrin + 3 Succinate | cytosol | 1.3.3.4 | A13G_RS00060 | -
CYRDAR: cob(II)yrinic acid a,c-diamide reductase | 2 Cob(II)yrinate a,c diamide + NADH => 2 Cob(I)yrinate a,c diamide + H+ + NAD+ | cytosol | 1.16.8.1 | - | -
CYRDAAT: cob(I)yrinic acid a,c-diamide adenosyltransferase | ATP + Cob(I)yrinate a,c diamide + H+ => Adenosyl cobyrinate diamide + triphosphate(5-) | cytosol | 2.5.1.17 | 1181731.3.1799_29.peg or 1181731.3.2477_30.peg | -
LTHRK: L threonine kinase | ATP + L-threonine => ADP + H+ + L-Threonine O-3-phosphate | cytosol | 2.7.1.177 | - | -
RZ5PP: alpha-ribazole 5-phosphate phosphatase | N1-(5-Phospho-alpha-D-ribosyl)-5,6-dimethylbenzimidazole + H2O => phosphate + N1-(alpha-D-ribosyl)-5,6-dimethylbenzimidazole | cytosol | 3.1.3.- | A13G_RS19250 | -

Genes: 1181731.3.2460_35.peg, 1181731.3.1573.peg, A13G_RS12300, A13G_RS21775, WP_001682558.1, 1181731.3.2459_37.peg, A13G_RS15385, A13G_RS12205, A13G_RS03105, 1181731.3.1799_29.peg, 1181731.3.2477_30.peg, A13G_RS04620, A13G_RS00060, A13G_RS19250, 1181731.3.4090_1_2.peg